MEint3864_SEED_model (joshamilton/Hamilton_acI_2017): Reactions with no subsystem
Organism: an organism or community that the file does not name
114 reactions and 95 genes.

- H+ + H2O + met-L-ala-L <-> L-Methionine + L-Alanine in the cytosol_0. aminopeptidase, encoded by MEint3864_CDS_1358 or (MEint3864_CDS_1340 or MEint3864_CDS_1435) or MEint3864_CDS_1078.
- H2O + ala-L-Thr-L <-> L-Threonine + L-Alanine in the cytosol_0. aminopeptidase, encoded by MEint3864_CDS_1078 or MEint3864_CDS_1358 or (MEint3864_CDS_1340 or MEint3864_CDS_1435).
- H2O + ala-L-glu-L <-> L-Glutamate + L-Alanine in the cytosol_0. aminopeptidase, encoded by MEint3864_CDS_1078 or MEint3864_CDS_1358 or (MEint3864_CDS_1340 or MEint3864_CDS_1435).
- L-3-Cyanoalanine + H+ + L-Glutamate -> gamma-Glutamyl-3-aminopropiononitrile + H2O + CO2 in the cytosol_0. (5-Glutamyl)-peptide:amino-acid 5-glutamyltransferase (EC 2.3.2.2), encoded by MEint3864_CDS_1390.
- H2O + gly-glu-L <-> L-Glutamate + Glycine in the cytosol_0. aminopeptidase, encoded by MEint3864_CDS_1078 or MEint3864_CDS_1358 or (MEint3864_CDS_1340 or MEint3864_CDS_1435).
- 10-Formyltetrahydrofolate + ATP + L-Glutamate -> H+ + Phosphate + ADP + 10-Formyl-THF-L-glutamate in the cytosol_0. 10-Formyltetrahydrofolate:L-glutamate ligase (ADP-forming) (EC 6.3.2.17), encoded by MEint3864_CDS_1352 and MEint3864_CDS_1352.
- 0.010648 Dianteisoheptadecanoylphosphatidylglycerol + 0.00309647 FAD + 0.00309647 2-Demethylmenaquinone 8 + 0.241799 L-Isoleucine + 0.50987 Glycine + 0.010648 Diisoheptadecanoylphosphatidylethanolamine + 0.00309647 NADP + 0.427934 L-Alanine + Protein biosynthesis + 0.0761465 L-Cysteine + 0.010648 Diisoheptadecanoylphosphatidylglycerol + 0.00309647 Zn2+ + 0.0250106 core oligosaccharide lipid A + 35.5403 H2O + 0.127801 L-Methionine + 0.154519 L-Phenylalanine + 0.0160207 dGTP + 0.0250106 Peptidoglycan polymer (n subunits) + 0.120677 L-Tyrosine + 0.00309647 CoA + 0.010648 Dianteisoheptadecanoylphosphatidylethanolamine + 0.00309647 Siroheme + 0.135407 GTP + 0.00309647 Cl- + 0.00309647 5-Methyltetrahydrofolate + 0.184355 L-Proline + 0.0908319 UTP + 0.00309647 Tetrahydrofolate + 0.00309647 Cu2+ + 0.352233 L-Valine + 0.010648 Stearoylcardiolipin (B. subtilis) + 0.00309647 10-Formyltetrahydrofolate + 0.375389 L-Leucine + 0.00309647 Spermidine + 0.00309647 Mn2+ + 0.00309647 Mg + 0.200831 L-Aspartate + 0.211073 L-Threonine + 0.285438 L-Lysine + 0.00309647 Putrescine + 0.00309647 Sulfate + 0.010648 Phosphatidylglycerol dioctadecanoyl + 0.010648 Isoheptadecanoylcardiolipin (B. subtilis) + 0.0792636 L-Histidine + 0.0472019 L-Tryptophan + RNA transcription + 0.00309647 TPP + 0.200831 L-Asparagine + 0.0250106 Bactoprenyl diphosphate + 0.179456 L-Serine + 0.219088 L-Glutamine + DNA replication + 0.00309647 Riboflavin + 0.00309647 Ca2+ + 0.0160207 dCTP + 0.00309647 Fe2+ + 0.010648 Anteisoheptadecanoylcardiolipin (B. subtilis) + 0.00309647 GSH + 0.00309647 Pyridoxal phosphate + 0.00309647 NAD + 0.00309647 Calomide + 0.00309647 Menaquinone 8 + 0.0160207 TTP + 0.00309647 Co2+ + 0.00309647 K+ + 0.0160207 dATP + 0.00309647 Ubiquinone-8 + 40.1102 ATP + 0.00309647 fe3 + 0.00309647 ACP + 0.00309647 S-Adenosyl-L-methionine + 0.0841036 CTP + 0.010648 phosphatidylethanolamine dioctadecanoyl + 0.246697 L-Arginine + 0.00309647 Heme + 0.219088 L-Glutamate -> 40 ADP + 0.0250106 Peptidoglycan polymer (n-1 subunits) + 0.00309647 Dimethylbenzimidazole + 40 H+ + 0.00309647 Cobinamide + 0.00309647 apo-ACP + Biomass + 0.484601 PPi + 39.9969 Phosphate in the cytosol_0. GramNegativeBiomass auto biomass, no gene assigned.
- gly-asp-L + H2O <-> L-Aspartate + Glycine in the cytosol_0. aminopeptidase (EC 3.4.13.18), encoded by MEint3864_CDS_1078 or MEint3864_CDS_1358 or (MEint3864_CDS_1340 or MEint3864_CDS_1435).
- Gly-Cys + H2O <-> L-Cysteine + Glycine in the cytosol_0. Gly-Cys aminopeptidase (EC 3.4.11.2), encoded by MEint3864_CDS_1078 or MEint3864_CDS_1358 or (MEint3864_CDS_1340 or MEint3864_CDS_1435).
- gly-asn-L + H2O <-> L-Asparagine + Glycine in the cytosol_0. aminopeptidase, encoded by MEint3864_CDS_1078 or MEint3864_CDS_1358 or (MEint3864_CDS_1340 or MEint3864_CDS_1435).
- Gly-Leu + H2O <-> L-Leucine + Glycine in the cytosol_0. Gly-Leu aminopeptidase (EC 3.4.11.2), encoded by MEint3864_CDS_1078 or MEint3864_CDS_1358 or (MEint3864_CDS_1340 or MEint3864_CDS_1435).
- H2O + L-alanylglycine <-> L-Alanine + Glycine in the cytosol_0. aminopeptidase (EC 3.4.13.18), encoded by MEint3864_CDS_1078 or MEint3864_CDS_1358 or (MEint3864_CDS_1340 or MEint3864_CDS_1435).
- H2O + Gly-Gln <-> L-Glutamine + Glycine in the cytosol_0. aminopeptidase (EC 3.4.13.18), encoded by MEint3864_CDS_1078 or MEint3864_CDS_1358 or (MEint3864_CDS_1340 or MEint3864_CDS_1435).
- Gly-Phe + H2O <-> L-Phenylalanine + Glycine in the cytosol_0. Gly-Phe aminopeptidase (EC 3.4.11.2), encoded by MEint3864_CDS_1078 or MEint3864_CDS_1358 or (MEint3864_CDS_1340 or MEint3864_CDS_1435).
- H2O + Gly-Tyr <-> L-Tyrosine + Glycine in the cytosol_0. Gly-Try aminopeptidase (EC 3.4.11.2), encoded by MEint3864_CDS_1078 or MEint3864_CDS_1358 or (MEint3864_CDS_1340 or MEint3864_CDS_1435).
- Gly-Met + H2O <-> L-Methionine + Glycine in the cytosol_0. aminopeptidase (EC 3.4.13.18), encoded by MEint3864_CDS_1078 or MEint3864_CDS_1358 or (MEint3864_CDS_1340 or MEint3864_CDS_1435).
- ATP + 1-deoxy-D-xylulose5-phosphate + L-Tyrosine + L-Cysteine -> 4-Hydroxy-benzylalcohol + AMP + 4-Methyl-5--2-phosphoethyl-thiazole + L-Alanine + H2O + CO2 + PPi in the cytosol_0. thiazole phosphate synthesis, encoded by unknown genes and (MEint3864_CDS_868 or MEint3864_CDS_1204) and unknown genes.
- H2O + ala-L-asp-L <-> L-Aspartate + L-Alanine in the cytosol_0. aminopeptidase (EC 3.4.13.18), encoded by MEint3864_CDS_1078 or MEint3864_CDS_1358 or (MEint3864_CDS_1340 or MEint3864_CDS_1435).
- H2O + Ala-His <-> L-Histidine + L-Alanine in the cytosol_0. aminopeptidase (EC 3.4.13.18), encoded by MEint3864_CDS_1078 or MEint3864_CDS_1358 or (MEint3864_CDS_1340 or MEint3864_CDS_1435).
- H2O + Ala-Gln <-> L-Glutamine + L-Alanine in the cytosol_0. aminopeptidase (EC 3.4.13.18), encoded by MEint3864_CDS_1078 or MEint3864_CDS_1358 or (MEint3864_CDS_1340 or MEint3864_CDS_1435).
- H2O + Glyoxalate + NAD <-> 2 H+ + Oxalate + NADH in the cytosol_0. aldehyde dehydrogenase (glyoxylate, NAD), encoded by MEint3864_CDS_1145.
- H+ + 10-methyl-3-oxo-undecanoyl-ACP + NADPH <-> NADP + 10-methyl-3-hydroxy-undecanoyl-ACP in the cytosol_0. 10-methyl-3-oxo-undecanoyl-ACP:NADP+ oxidoreductase (EC 1.1.1.0), encoded by MEint3864_CDS_1418 or MEint3864_CDS_1320.
- H+ + 10-methyl-3-oxo-dodecanoyl-ACP + NADPH <-> 10-methyl-3-hydroxy-dodecanoyl-ACP + NADP in the cytosol_0. 10-methyl-3-oxo-dodecanoyl-ACP:NADP+ oxidoreductase (EC 1.1.1.0), encoded by MEint3864_CDS_1418 or MEint3864_CDS_1320.
- 3-Oxo-2-methylpropanoate + NAD + CoA <-> Propionyl-CoA + CO2 + NADH in the cytosol_0. 2-Methyl-3-oxopropanoate:NAD+ oxidoreductase (CoA-propanoylating) (EC 1.2.1.27), encoded by MEint3864_CDS_1137.
- TTP + NAD <-> NADP + dTDP in the cytosol_0. NAD kinase (dTTP) (EC 2.7.1.23), encoded by MEint3864_CDS_795.
- H+ + 12-methyl-3-oxo-tetra-decanoyl-ACP + NADPH <-> 12-methyl-3-hydroxy-tetra-decanoyl-ACP + NADP in the cytosol_0. 12-methyl-3-oxo-tetra-decanoyl-ACP:NADP+ oxidoreductase (EC 1.1.1.0), encoded by MEint3864_CDS_1418 or MEint3864_CDS_1320.
- Myristoyllipoteichoic acid (n=24), linked, unsubstituted + 24 UDP-N-acetylglucosamine <-> 24 UDP + Myristoyllipoteichoic acid (n=24), linked, N-acetyl-D-glucosamine in the cytosol_0. myristoyl-lipoteichoic acid synthesis (n=24), linked, N-acetylglucosamine substituted (EC 2.7.8.-), encoded by MEint3864_CDS_1270.
- H+ + ATP + CoA + fa3 -> AMP + PPi + fa3coa in the cytosol_0. FACOAL150(ISO) (EC 6.2.1.3), encoded by MEint3864_CDS_1020.
- 1-isopentadecanoyl-sn-glycerol 3-phosphate + fa3coa -> 1,2-diisopentadecanoyl-sn-glycerol 3-phosphate + CoA in the cytosol_0. isopentadecanoyl-1-acylglycerol-3-phosphate O-acyltransferase (EC 2.3.1.51), encoded by MEint3864_CDS_1366 or MEint3864_CDS_966.
- ATP + NH3 + Undecaprenyl-diphospho-N-acetylmuramoyl--N-acetylglucosamine-L-ala-D-glu-meso-2-6-diaminopimeloyl-D-ala-D-ala -> H+ + Phosphate + Undecaprenyl-diphospho-N-acetylmuramoyl-(N-acetylglucosamine)-L-alanyl-D-glutaminyl-meso-2,6-diaminopimeloyl-D-alanyl-D-alanine + ADP in the cytosol_0. Undecaprenyl-diphospho-N-acetylmuramoyl-(N-acetylglucosamine)- (EC 6.3.1.2), encoded by MEint3864_CDS_1031 or MEint3864_CDS_1363.
- -> Protein biosynthesis in the cytosol_0. Protein biosynthesis, encoded by MEint3864_CDS_1168 and unknown genes and MEint3864_CDS_1275 and MEint3864_CDS_952 and MEint3864_CDS_902 and MEint3864_CDS_1253 and MEint3864_CDS_846 and MEint3864_CDS_1412 and unknown genes and MEint3864_CDS_1196 and unknown genes and MEint3864_CDS_1252 and MEint3864_CDS_852 and MEint3864_CDS_1260 and unknown gene and MEint3864_CDS_1361 and MEint3864_CDS_826 and (MEint3864_CDS_1560 or MEint3864_CDS_1576) and MEint3864_CDS_1463 and unknown genes and MEint3864_CDS_1575 and MEint3864_CDS_786 and MEint3864_CDS_971 and MEint3864_CDS_1249 and MEint3864_CDS_189 and MEint3864_CDS_1250 and MEint3864_CDS_1427 and MEint3864_CDS_1589 and unknown genes and MEint3864_CDS_1387 and MEint3864_CDS_1413 and unknown genes and MEint3864_CDS_1362 and MEint3864_CDS_825 and unknown gene and MEint3864_CDS_943 and MEint3864_CDS_851 and MEint3864_CDS_1353 and unknown genes and (MEint3864_CDS_1192 or MEint3864_CDS_931) and unknown genes and MEint3864_CDS_861 and MEint3864_CDS_1281 and unknown gene and MEint3864_CDS_765 and MEint3864_CDS_984 and MEint3864_CDS_1062 and unknown gene and MEint3864_CDS_847.
- 24 UDP-N-acetylglucosamine + Anteisoheptadecanoyllipoteichoic acid (n=24), linked, unsubstituted <-> 24 UDP + Anteisoheptadecanoyllipoteichoic acid (n=24), linked, N-acetyl-D-glucosamine in the cytosol_0. anteisoheptadecanoyl-lipoteichoic acid synthesis (n=24), linked, N-acetylglucosamine substituted (EC 2.7.8.-), encoded by MEint3864_CDS_1270.
- -> DNA replication in the cytosol_0. DNA replication, encoded by unknown genes and MEint3864_CDS_1193 and (MEint3864_CDS_1383 or MEint3864_CDS_1516) and MEint3864_CDS_979 and unknown genes and (MEint3864_CDS_1004 or MEint3864_CDS_853) and unknown genes and MEint3864_CDS_912 and unknown gene and MEint3864_CDS_1461 and unknown gene and MEint3864_CDS_1202 and (MEint3864_CDS_854 or MEint3864_CDS_1003).
- 5-methyl-3-oxo-hexanoyl-ACP + H+ + NADPH <-> NADP + 5-methyl-3-hydroxy-hexanoyl-ACP in the cytosol_0. 5-methyl-3-oxo-hexanoyl-ACP:NADP+ oxidoreductase (EC 1.1.1.0), encoded by MEint3864_CDS_1418 or MEint3864_CDS_1320.
- 1-octadec-11-enoyl-sn-glycerol 3-phosphate + Octadecenoyl-ACP -> ACP + 1,2-dioctadec-11-enoyl-sn-glycerol 3-phosphate in the cytosol_0. 1-octadec-7-enoyl-sn-glycerol 3-phosphate O-acyltransferase (n-C18:1) (EC 2.3.1.51), encoded by MEint3864_CDS_1366 or MEint3864_CDS_966.
- 1-tetradecanoyl-sn-glycerol 3-phosphate + Myristoyl-CoA -> 1,2-ditetradecanoyl-sn-glycerol 3-phosphate + CoA in the cytosol_0. myristoyl-1-acylglycerol-3-phosphate O-acyltransferase (EC 2.3.1.51), encoded by MEint3864_CDS_1366 or MEint3864_CDS_966.
- Ubiquinone-8 + FADH2 -> FAD + Ubiquinol-8 in the cytosol_0. succinate dehyrdogenase, encoded by unknown gene and MEint3864_CDS_1423.
- 1-dodecanoyl-sn-glycerol 3-phosphate + Dodecanoyl-ACP -> 1,2-didodecanoyl-sn-glycerol 3-phosphate + ACP in the cytosol_0. 1-tetradecanoyl-sn-glycerol 3-phosphate O-acyltransferase (n-C12:0) (EC 2.3.1.51), encoded by MEint3864_CDS_1366 or MEint3864_CDS_966.
- H2O + Glycerophosphoglycerol -> Glycerol-3-phosphate + Glycerol in the cytosol_0. Glycerophosphodiester phosphodiesterase (Glycerophosphoglycerol) (EC 3.1.4.46), encoded by MEint3864_CDS_1535.
- CDP-1,2-diisoheptadecanoylglycerol + Glycerol-3-phosphate <-> Diisoheptadecanoylphosphatidylglycerophosphate + CMP in the cytosol_0. isoheptadecanoyl-CDPdiacylglycerol:sn-glycerol-3-phosphate 3-phosphatidyltransferase (EC 2.7.8.5), encoded by MEint3864_CDS_949 or MEint3864_CDS_1532 or MEint3864_CDS_893.
- Glycerol-3-phosphate + CDP-1,2-dihexadecanoylglycerol <-> Phosphatidylglycerophosphate dihexadecanoyl + CMP in the cytosol_0. Phosphatidylglycerol synthase (n-C16:0) (EC 2.7.8.5), encoded by MEint3864_CDS_949 or MEint3864_CDS_1532 or MEint3864_CDS_893.
- Glycerol-3-phosphate + CDP-1,2-dianteisopentadecanoylglycerol <-> Dianteisopentadecanoylphosphatidylglycerophosphate + CMP in the cytosol_0. anteisopentadecanoyl-CDPdiacylglycerol:sn-glycerol-3-phosphate 3-phosphatidyltransferase (EC 2.7.8.5), encoded by MEint3864_CDS_949 or MEint3864_CDS_1532 or MEint3864_CDS_893.
- CDP-1,2-dioctadec-11-enoylglycerol + Glycerol-3-phosphate <-> Phosphatidylglycerophosphate dioctadec-11-enoyl + CMP in the cytosol_0. Phosphatidylglycerol synthase (n-C18:1) (EC 2.7.8.5), encoded by MEint3864_CDS_949 or MEint3864_CDS_1532 or MEint3864_CDS_893.
- Glycerol-3-phosphate + CDP-1,2-ditetradec-7-enoylglycerol <-> Phosphatidylglycerophosphate ditetradec-7-enoyl + CMP in the cytosol_0. Phosphatidylglycerol synthase (n-C14:1) (EC 2.7.8.5), encoded by MEint3864_CDS_949 or MEint3864_CDS_1532 or MEint3864_CDS_893.
- CDP-1,2-dioctadecanoylglycerol + Glycerol-3-phosphate <-> Phosphatidylglycerophosphate dioctadecanoyl + CMP in the cytosol_0. Phosphatidylglycerol synthase (n-C18:0) (EC 2.7.8.5), encoded by MEint3864_CDS_949 or MEint3864_CDS_1532 or MEint3864_CDS_893.
- CDP-1,2-diisohexadecanoylglycerol + Glycerol-3-phosphate <-> Diisohexadecanoylphosphatidylglycerophosphate + CMP in the cytosol_0. isohexadecanoyl-CDPdiacylglycerol:sn-glycerol-3-phosphate 3-phosphatidyltransferase (EC 2.7.8.5), encoded by MEint3864_CDS_949 or MEint3864_CDS_1532 or MEint3864_CDS_893.
- Glycerol-3-phosphate + CDP-1,2-didodecanoylglycerol <-> Phosphatidylglycerophosphate didodecanoyl + CMP in the cytosol_0. Phosphatidylglycerol synthase (n-C12:0) (EC 2.7.8.5), encoded by MEint3864_CDS_949 or MEint3864_CDS_1532 or MEint3864_CDS_893.
- Glycerol-3-phosphate + CDP-1,2-diisotetradecanoylglycerol <-> Diisotetradecanoylphosphatidylglycerophosphate + CMP in the cytosol_0. isotetradecanoyl-CDPdiacylglycerol:sn-glycerol-3-phosphate 3-phosphatidyltransferase (EC 2.7.8.5), encoded by MEint3864_CDS_949 or MEint3864_CDS_1532 or MEint3864_CDS_893.
- Glycerol-3-phosphate + CDP-1,2-dihexadec-9-enoylglycerol <-> Phosphatidylglycerophosphate dihexadec-9-enoyl + CMP in the cytosol_0. Phosphatidylglycerol synthase (n-C16:1) (EC 2.7.8.5), encoded by MEint3864_CDS_949 or MEint3864_CDS_1532 or MEint3864_CDS_893.
- CDP-1,2-ditetradecanoylglycerol + Glycerol-3-phosphate <-> Phosphatidylglycerophosphate ditetradecanoyl + CMP in the cytosol_0. Phosphatidylglycerol synthase (n-C14:0) (EC 2.7.8.5), encoded by MEint3864_CDS_949 or MEint3864_CDS_1532 or MEint3864_CDS_893.
- Glycerol-3-phosphate + CDP-1,2-diisopentadecanoylglycerol <-> Diisopentadecanoylphosphatidylglycerophosphate + CMP in the cytosol_0. isopentadecanoyl-CDPdiacylglycerol:sn-glycerol-3-phosphate 3-phosphatidyltransferase (EC 2.7.8.5), encoded by MEint3864_CDS_949 or MEint3864_CDS_1532 or MEint3864_CDS_893.
- CDP-1,2-dianteisoheptadecanoylglycerol + Glycerol-3-phosphate <-> Dianteisoheptadecanoylphosphatidylglycerophosphate + CMP in the cytosol_0. anteisoheptadecanoyl-CDPdiacylglycerol:sn-glycerol-3-phosphate 3-phosphatidyltransferase (EC 2.7.8.5), encoded by MEint3864_CDS_949 or MEint3864_CDS_1532 or MEint3864_CDS_893.
- H+ + 11-methyl-3-oxo-dodecanoyl-ACP + NADPH <-> 11-methyl-3-hydroxy-dodecanoyl-ACP + NADP in the cytosol_0. 11-methyl-3-oxo-dodecanoyl-ACP:NADP+ oxidoreductase (EC 1.1.1.0), encoded by MEint3864_CDS_1418 or MEint3864_CDS_1320.
- H+ + 3-Oxooctodecanoyl-ACP + NADPH <-> NADP + 3-Hydroxyoctodecanoyl-ACP in the cytosol_0. 3-Hydroxyoctodecanoyl-ACP:NADP+ oxidoreductase (EC 1.1.1.0), encoded by MEint3864_CDS_1418 or MEint3864_CDS_1320.
- H+ + 8-methyl-3-oxo-decanoyl-ACP + NADPH <-> NADP + 8-methyl-3-hydroxy-decanoyl-ACP in the cytosol_0. 8-methyl-3-oxo-decanoyl-ACP:NADP+ oxidoreductase (EC 1.1.1.0), encoded by MEint3864_CDS_1418 or MEint3864_CDS_1320.
- Palmitoyl-CoA + 1-hexadecanoyl-sn-glycerol 3-phosphate -> 1,2-dihexadecanoyl-sn-glycerol 3-phosphate + CoA in the cytosol_0. palmitoyl-1-acylglycerol-3-phosphate O-acyltransferase (EC 2.3.1.51), encoded by MEint3864_CDS_1366 or MEint3864_CDS_966.
- Isohexadecanoyllipoteichoic acid (n=24), linked, unsubstituted + 24 UDP-N-acetylglucosamine <-> 24 UDP + Isohexadecanoyllipoteichoic acid (n=24), linked, N-acetyl-D-glucosamine in the cytosol_0. isohexadecanoyl-lipoteichoic acid synthesis (n=24), linked, N-acetylglucosamine substituted (EC 2.7.8.-), encoded by MEint3864_CDS_1270.
- 8-methyl-3-oxo-nonanoyl-ACP + H+ + NADPH <-> 8-methyl-3-hydroxy-nonanoyl-ACP + NADP in the cytosol_0. 8-methyl-3-oxo-nonanoyl-ACP:NADP+ oxidoreductase (EC 1.1.1.0), encoded by MEint3864_CDS_1418 or MEint3864_CDS_1320.
- Stearoyllipoteichoic acid (n=24), linked, unsubstituted + 24 UDP-N-acetylglucosamine <-> 24 UDP + Stearoyllipoteichoic acid (n=24), linked, N-acetyl-D-glucosamine in the cytosol_0. stearoyl-lipoteichoic acid synthesis (n=24), linked, N-acetylglucosamine substituted (EC 2.7.8.-), encoded by MEint3864_CDS_1270.
- H+ + ATP + fa6 + CoA -> AMP + PPi + fa6coa in the cytosol_0. FACOAL160(ISO) (EC 6.2.1.3), encoded by MEint3864_CDS_1020.
- 1-isohexadecanoyl-sn-glycerol 3-phosphate + fa6coa -> 1,2-diisohexadecanoyl-sn-glycerol 3-phosphate + CoA in the cytosol_0. isohexadecanoyl-1-acylglycerol-3-phosphate O-acyltransferase (EC 2.3.1.51), encoded by MEint3864_CDS_1366 or MEint3864_CDS_966.
- 9-methyl-3-oxo-decanoyl-ACP + H+ + NADPH <-> NADP + 9-methyl-3-hydroxy-decanoyl-ACP in the cytosol_0. 9-methyl-3-oxo-decanoyl-ACP:NADP+ oxidoreductase (EC 1.1.1.0), encoded by MEint3864_CDS_1418 or MEint3864_CDS_1320.
- Dihydrolipoamide + NAD <-> Lipoamide + H+ + NADH in the cytosol_0. Dihydrolipoamide:NAD+ oxidoreductase (EC 1.8.1.4), encoded by MEint3864_CDS_1339.
- -> RNA transcription in the cytosol_0. RNA transcription, encoded by unknown genes and MEint3864_CDS_1008 and unknown genes and MEint3864_CDS_987 and MEint3864_CDS_1422 and unknown genes and MEint3864_CDS_977 and MEint3864_CDS_778.
- 1-hexadecanoyl-sn-glycerol 3-phosphate + Palmitoyl-ACP -> ACP + 1,2-dihexadecanoyl-sn-glycerol 3-phosphate in the cytosol_0. 1-hexadecanoyl-sn-glycerol 3-phosphate O-acyltransferase (n-C16:0) (EC 2.3.1.51), encoded by MEint3864_CDS_1366 or MEint3864_CDS_966.
- H+ + ATP + CoA + fa11 -> AMP + fa11coa + PPi in the cytosol_0. FACOAL170(ISO) (EC 6.2.1.3), encoded by MEint3864_CDS_1020.
- fa11coa + 1-isoheptadecanoyl-sn-glycerol 3-phosphate -> 1,2-diisoheptadecanoyl-sn-glycerol 3-phosphate + CoA in the cytosol_0. isoheptadecanoyl-1-acylglycerol-3-phosphate O-acyltransferase (EC 2.3.1.51), encoded by MEint3864_CDS_1366 or MEint3864_CDS_966.
- Citrate <-> Isocitrate in the cytosol_0. citrate hydro-lyase (EC 4.2.1.3), encoded by unknown genes and (MEint3864_CDS_1310 or MEint3864_CDS_996).
- 12-methyl-3-oxo-tridecanoyl-ACP + H+ + NADPH <-> NADP + 12-methyl-3-hydroxy-tridecanoyl-ACP in the cytosol_0. 12-methyl-3-oxo-tridecanoyl-ACP:NADP+ oxidoreductase (EC 1.1.1.0), encoded by MEint3864_CDS_1418 or MEint3864_CDS_1320.
- H+ + 6-methyl-3-oxo-octanoyl-ACP + NADPH <-> 6-methyl-3-hydroxy-octanoyl-ACP + NADP in the cytosol_0. 6-methyl-3-oxo-octanoyl-ACP:NADP+ oxidoreductase (EC 1.1.1.0), encoded by MEint3864_CDS_1418 or MEint3864_CDS_1320.
- H+ + 14-methyl-3-oxo-pentadecanoyl-ACP + NADPH <-> NADP + 14-methyl-3-hydroxy-pentadecanoyl-ACP in the cytosol_0. 14-methyl-3-oxo-pentadecanoyl-ACP:NADP+ oxidoreductase (EC 1.1.1.0), encoded by MEint3864_CDS_1418 or MEint3864_CDS_1320.
- H+ + ATP + fa1 + CoA -> AMP + PPi + fa1coa in the cytosol_0. FACOAL140(ISO) (EC 6.2.1.3), encoded by MEint3864_CDS_1020.
- 1-isotetradecanoyl-sn-glycerol 3-phosphate + fa1coa -> CoA + 1,2-diisotetradecanoyl-sn-glycerol 3-phosphate in the cytosol_0. isotetradecanoyl-1-acylglycerol-3-phosphate O-acyltransferase (EC 2.3.1.51), encoded by MEint3864_CDS_1366 or MEint3864_CDS_966.
- H+ + 4-methyl-3-oxo-pentanoyl-ACP + NADPH <-> NADP + 4-methyl-3-hydroxy-pentanoyl-ACP in the cytosol_0. 4-methyl-3-oxo-pentanoyl-ACP:NADP+ oxidoreductase (EC 1.1.1.0), encoded by MEint3864_CDS_1418 or MEint3864_CDS_1320.
- H+ + 2-C-methyl-D-erythritol2-4-cyclodiphosphate + NADH -> H2O + NAD + 1-Hydroxy-2-methyl-2-butenyl 4-diphosphate in the cytosol_0. MECDPDH, encoded by MEint3864_CDS_782.
- GMP + dATP <-> dADP + GDP in the cytosol_0. guanylate kinase (GMP:dATP) (EC 2.7.4.8), encoded by MEint3864_CDS_1457.
- H+ + ATP + fa4 + CoA -> AMP + fa4coa + PPi in the cytosol_0. FACOAL150(anteiso) (EC 6.2.1.3), encoded by MEint3864_CDS_1020.
- fa4coa + 1-anteisopentadecanoyl-sn-glycerol 3-phosphate -> 1,2-dianteisopentadecanoyl-sn-glycerol 3-phosphate + CoA in the cytosol_0. anteisopentadecanoyl-1-acylglycerol-3-phosphate O-acyltransferase (EC 2.3.1.51), encoded by MEint3864_CDS_1366 or MEint3864_CDS_966.
- Palmitoyllipoteichoic acid (n=24), linked, unsubstituted + 24 UDP-N-acetylglucosamine <-> 24 UDP + Palmitoyllipoteichoic acid (n=24), linked, N-acetyl-D-glucosamine in the cytosol_0. palmitoyl-lipoteichoic acid synthesis (n=24), linked, N-acetylglucosamine substituted (EC 2.7.8.-), encoded by MEint3864_CDS_1270.
- Hexadecenoyl-ACP + 1-hexadec-9-enoyl-sn-glycerol 3-phosphate -> ACP + 1,2-dihexadec-9-enoyl-sn-glycerol 3-phosphate in the cytosol_0. 1-hexadec-7-enoyl-sn-glycerol 3-phosphate O-acyltransferase (n-C16:1) (EC 2.3.1.51), encoded by MEint3864_CDS_1366 or MEint3864_CDS_966.
- H+ + AMP + Triphosphate <-> PPi + ADP in the cytosol_0. adenylate kinase (Inorganic triphosphate) (EC 2.7.4.3), encoded by MEint3864_CDS_1359.
- Isotetradecanoyllipoteichoic acid (n=24), linked, unsubstituted + 24 UDP-N-acetylglucosamine <-> 24 UDP + Isotetradecanoyllipoteichoic acid (n=24), linked, N-acetyl-D-glucosamine in the cytosol_0. isotetradecanoyl-lipoteichoic acid synthesis (n=24), linked, N-acetylglucosamine substituted (EC 2.7.8.-), encoded by MEint3864_CDS_1270.
- Inositol 1-phosphate <-> D-glucose-6-phosphate in the cytosol_0. 1L-myo-Inositol-1-phosphate lyase (isomerizing) (EC 5.5.1.4), encoded by MEint3864_CDS_1056.
- D-glucose-6-phosphate <-> D-fructose-6-phosphate in the cytosol_0. D-Glucose-6-phosphate ketol-isomerase (EC 5.3.1.9), encoded by MEint3864_CDS_886.
- H+ + ATP + fa12 + CoA -> fa12coa + AMP + PPi in the cytosol_0. FACOAL170(anteiso) (EC 6.2.1.3), encoded by MEint3864_CDS_1020.
- 1-anteisoheptadecanoyl-sn-glycerol 3-phosphate + fa12coa -> 1,2-dianteisoheptadecanoyl-sn-glycerol 3-phosphate + CoA in the cytosol_0. anteisoheptadecanoyl-1-acylglycerol-3-phosphate O-acyltransferase (EC 2.3.1.51), encoded by MEint3864_CDS_1366 or MEint3864_CDS_966.
- 13-methyl-3-oxo-tetra-decanoyl-ACP + H+ + NADPH <-> NADP + 13-methyl-3-hydroxy-tetra-decanoyl-ACP in the cytosol_0. 13-methyl-3-oxo-tetra-decanoyl-ACP:NADP+ oxidoreductase (EC 1.1.1.0), encoded by MEint3864_CDS_1418 or MEint3864_CDS_1320.
- Octadecanoyl-ACP + 1-octadecanoyl-sn-glycerol 3-phosphate -> ACP + 1,2-dioctadecanoyl-sn-glycerol 3-phosphate in the cytosol_0. 1-octadecanoyl-sn-glycerol 3-phosphate O-acyltransferase (n-C18:0) (EC 2.3.1.51), encoded by MEint3864_CDS_1366 or MEint3864_CDS_966.
- Isoheptadecanoyllipoteichoic acid (n=24), linked, unsubstituted + 24 UDP-N-acetylglucosamine <-> Isoheptadecanoyllipoteichoic acid (n=24), linked, N-acetyl-D-glucosamine + 24 UDP in the cytosol_0. isoheptadecanoyl-lipoteichoic acid synthesis (n=24), linked, N-acetylglucosamine substituted (EC 2.7.8.-), encoded by MEint3864_CDS_1270.
- ATP + NH3 + Undecaprenyl-diphospho-N-acetylmuramoyl-(N-acetylglucosamine)-L-alanyl-D-glutamyl-L-lysyl-D-alanyl-D-alanine -> H+ + Phosphate + Undecaprenyl-diphospho-N-acetylmuramoyl-(N-acetylglucosamine)-L-alanyl-D-glutaminyl-L-lysyl-D-alanyl-D-alanine + ADP in the cytosol_0. Undecaprenyl-diphospho-N-acetylmuramoyl-(N-acetylglucosamine)- (EC 6.3.1.2), encoded by MEint3864_CDS_1031 or MEint3864_CDS_1363.
- H2O + NAD + Aminoacetaldehyde -> 2 H+ + NADH + Glycine in the cytosol_0. aldehyde dehydrogenase (aminoacetaldehyde, NAD), encoded by MEint3864_CDS_1145.
- gly-pro-L + H2O -> H+ + L-Proline + Glycine in the cytosol_0. aminopeptidase, encoded by MEint3864_CDS_1078 or MEint3864_CDS_1358 or (MEint3864_CDS_1340 or MEint3864_CDS_1435).
- H2O + Ala-Leu -> L-Leucine + L-Alanine in the cytosol_0. aminopeptidase (EC 3.4.13.18), encoded by MEint3864_CDS_1078 or MEint3864_CDS_1358 or (MEint3864_CDS_1340 or MEint3864_CDS_1435).
- 4-methyl-3-oxo-hexanoyl-ACP + H+ + NADPH <-> NADP + 4-methyl-3-hydroxy-hexanoyl-ACP in the cytosol_0. 4-methyl-3-oxo-hexanoyl-ACP:NADP+ oxidoreductase (EC 1.1.1.0), encoded by MEint3864_CDS_1418 or MEint3864_CDS_1320.
- Tetradecenoyl-ACP + 1-tetradec-7-enoyl-sn-glycerol 3-phosphate -> ACP + 1,2-ditetradec-7-enoyl-sn-glycerol 3-phosphate in the cytosol_0. 1-tetradec-7-enoyl-sn-glycerol 3-phosphate O-acyltransferase (n-C14:1) (EC 2.3.1.51), encoded by MEint3864_CDS_1366 or MEint3864_CDS_966.
- octadecenoate + H+ + ATP + CoA -> AMP + Octadecenoyl-CoA + PPi in the cytosol_0. fatty-acid--CoA ligase (octadecenoate) (EC 6.2.1.3), encoded by MEint3864_CDS_1020.
- Anteisopentadecanoyllipoteichoic acid (n=24), linked, unsubstituted + 24 UDP-N-acetylglucosamine <-> 24 UDP + Anteisopentadecanoyllipoteichoic acid (n=24), linked, N-acetyl-D-glucosamine in the cytosol_0. anteisopentadecanoyl-lipoteichoic acid synthesis (n=24), linked, N-acetylglucosamine substituted (EC 2.7.8.-), encoded by MEint3864_CDS_1270.
- 6-methyl-3-oxo-heptanoyl-ACP + H+ + NADPH <-> NADP + 6-methyl-3-hydroxy-heptanoyl-ACP in the cytosol_0. 6-methyl-3-oxo-heptanoyl-ACP:NADP+ oxidoreductase (EC 1.1.1.0), encoded by MEint3864_CDS_1418 or MEint3864_CDS_1320.
- 15-methyl-3-oxo-hexa-decanoyl-ACP + H+ + NADPH <-> NADP + 15-methyl-3-hydroxy-hexa-decanoyl-ACP in the cytosol_0. 15-methyl-3-oxo-hexa-decanoyl-ACP:NADP+ oxidoreductase (EC 1.1.1.0), encoded by MEint3864_CDS_1418 or MEint3864_CDS_1320.
- 1-tetradecanoyl-sn-glycerol 3-phosphate + Myristoyl-ACP -> 1,2-ditetradecanoyl-sn-glycerol 3-phosphate + ACP in the cytosol_0. 1-tetradecanoyl-sn-glycerol 3-phosphate O-acyltransferase (n-C14:0) (EC 2.3.1.51), encoded by MEint3864_CDS_1366 or MEint3864_CDS_966.
- H+ + ATP + hexadecenoate + CoA -> Hexadecenoyl-CoA + AMP + PPi in the cytosol_0. fatty-acid--CoA ligase (hexadecenoate), peroxisomal (EC 6.2.1.3), encoded by MEint3864_CDS_1020.
- H+ + 7-methyl-3-oxo-octanoyl-ACP + NADPH <-> NADP + 7-methyl-3-hydroxy-octanoyl-ACP in the cytosol_0. 7-methyl-3-oxo-octanoyl-ACP:NADP+ oxidoreductase (EC 1.1.1.0), encoded by MEint3864_CDS_1418 or MEint3864_CDS_1320.
- 1-octadecanoyl-sn-glycerol 3-phosphate + strcoa -> 1,2-dioctadecanoyl-sn-glycerol 3-phosphate + CoA in the cytosol_0. stearoyl-1-acylglycerol-3-phosphate O-acyltransferase (EC 2.3.1.51), encoded by MEint3864_CDS_1366 or MEint3864_CDS_966.
- H+ + 14-methyl-3-oxo-hexa-decanoyl-ACP + NADPH <-> 14-methyl-3-hydroxy-hexa-decanoyl-ACP + NADP in the cytosol_0. 14-methyl-3-oxo-hexa-decanoyl-ACP:NADP+ oxidoreductase (EC 1.1.1.0), encoded by MEint3864_CDS_1418 or MEint3864_CDS_1320.
- Isopentadecanoyllipoteichoic acid (n=24), linked, unsubstituted + 24 UDP-N-acetylglucosamine <-> Isopentadecanoyllipoteichoic acid (n=24), linked, N-acetyl-D-glucosamine + 24 UDP in the cytosol_0. isopentadecanoyl-lipoteichoic acid synthesis (n=24), linked, N-acetylglucosamine substituted (EC 2.7.8.-), encoded by MEint3864_CDS_1270.
- 4 H+ + 4 Cytochrome c2+ + O2 <-> 2 H2O + 4 Cytochrome c3+ in the cytosol_0. Ferrocytochrome-c:oxygen oxidoreductase (EC 1.9.3.1), encoded by MEint3864_CDS_869 or MEint3864_CDS_870 or MEint3864_CDS_876.
- H2O + 5-Hydroxyisourate -> CO2 + (R)-Allantoin in the cytosol_0. rxn04132, encoded by unknown gene.
- H2O + 5-Hydroxyisourate -> Allantoin + CO2 in the cytosol_0. rxn04133, encoded by unknown gene.
- H+ <-> H_b in the extracellular_0. EX H, no gene assigned.
- Fumarate + Menaquinol 8 <-> Succinate + Menaquinone 8 in the cytosol_0. fumarate reductase (EC 1.3.99.1), encoded by (unknown gene and MEint3864_CDS_1423) or MEint3864_CDS_1423.
- Fumarate + 2-Demethylmenaquinol 8 <-> Succinate + 2-Demethylmenaquinone 8 in the cytosol_0. fumarate reductase (EC 1.3.99.1), encoded by (unknown gene and MEint3864_CDS_1423) or MEint3864_CDS_1423.
- H+ + NADH + 2-Demethylmenaquinone 8 -> NAD + 2-Demethylmenaquinol 8 in the cytosol_0. NADH dehydrogenase (demethylmenaquinone-8 & 0 protons) (EC 1.6.5.3), encoded by MEint3864_CDS_1602 or MEint3864_CDS_789.
- H+ + NADH + Menaquinone 8 -> NAD + Menaquinol 8 in the cytosol_0. NADH dehydrogenase (menaquinone-8 & 0 protons) (EC 1.6.5.3), encoded by MEint3864_CDS_1602 or MEint3864_CDS_789.
- S-Dihydroorotate + Menaquinone 8 -> Orotate + Menaquinol 8 in the cytosol_0. dihydroorotic acid (menaquinone-8) (EC 1.3.3.1), encoded by (MEint3864_CDS_1453 or MEint3864_CDS_1122) and MEint3864_CDS_1454.